Reactions with no subsystem in Acetoanaerobium sticklandii (part 1 of 2)
Subsystem of KBase model GCF_000196455.1, a genome-scale metabolic model of Acetoanaerobium sticklandii. It holds 213 reactions and 166 genes.

1. [Acyl-carrier-protein] acetyltransferase
   CoA + Myristoyl-ACP ⇌ Myristoyl-CoA + ACP  (cytosol)
   Genes: CLOST_RS04710

2. myristoyl-glycerol-3-phosphate O-acyltransferase, EC 2.3.1.15
   Glycerol-3-phosphate + Myristoyl-CoA → CoA + 1-tetradecanoyl-sn-glycerol 3-phosphate  (cytosol)
   Genes: CLOST_RS06910 and CLOST_RS09520

3. myristoyl-1-acylglycerol-3-phosphate O-acyltransferase, EC 2.3.1.51
   H+ + Myristoyl-CoA + 1-tetradecanoyl-sn-glycerol 3-phosphate → CoA + 1,2-ditetradecanoyl-sn-glycerol 3-phosphate  (cytosol)
   Genes: CLOST_RS07500

4. stearyl-ACP:[acyl-carrier-protein] transferase, EC 2.3.1.3
   CoA + H+ + Octodecanoyl-ACP ⇌ strcoa + ACP  (cytosol)
   Genes: CLOST_RS04710

5. stearoyl-1-acylglycerol-3-phosphate O-acyltransferase, EC 2.3.1.51
   H+ + strcoa + 1-octadecanoyl-sn-glycerol 3-phosphate → CoA + 1,2-dioctadecanoyl-sn-glycerol 3-phosphate  (cytosol)
   Genes: CLOST_RS07500

6. 13-methyl-tetra-decanoyl-ACP:[acyl-carrier-protein] transferase, EC 2.3.1.0
   CoA + 2 H+ + 13-methyl-tetra-decanoyl-ACP ⇌ fa3coa + ACP  (cytosol)
   Genes: CLOST_RS04710

7. isopentadecanoyl-glycerol-3-phosphate O-acyltransferase, EC 2.3.1.15
   Glycerol-3-phosphate + fa3coa → CoA + 1-isopentadecanoyl-sn-glycerol 3-phosphate  (cytosol)
   Genes: CLOST_RS06910 and CLOST_RS09520

8. isopentadecanoyl-1-acylglycerol-3-phosphate O-acyltransferase, EC 2.3.1.51
   fa3coa + 1-isopentadecanoyl-sn-glycerol 3-phosphate → CoA + H+ + 1,2-diisopentadecanoyl-sn-glycerol 3-phosphate  (cytosol)
   Genes: CLOST_RS07500

9. isopentadecanoyl-Diacylglycerol kinase, EC 2.7.1.107
   ATP + 1,2-Diisopentadecanoyl-sn-glycerol ⇌ ADP + 1,2-diisopentadecanoyl-sn-glycerol 3-phosphate  (cytosol)
   Genes: CLOST_RS08990

10. isopentadecanoyl-phosphatidate cytidylyltransferase, EC 2.7.7.41
   CTP + 1,2-diisopentadecanoyl-sn-glycerol 3-phosphate ⇌ PPi + H+ + CDP-1,2-diisopentadecanoylglycerol  (cytosol)
   Genes: CLOST_RS08610

11. isopentadecanoyl-CDPdiacylglycerol:sn-glycerol-3-phosphate 3-phosphatidyltransferase, EC 2.7.8.5
   Glycerol-3-phosphate + CDP-1,2-diisopentadecanoylglycerol ⇌ CMP + Diisopentadecanoylphosphatidylglycerophosphate  (cytosol)
   Genes: CLOST_RS08515 and CLOST_RS04165

12. isopentadecanoyl-Phosphatidylglycerophosphate phosphohydrolase, EC 3.1.3.27
   H2O + Diisopentadecanoylphosphatidylglycerophosphate → Phosphate + H+ + Diisopentadecanoylphosphatidylglycerol  (cytosol)
   Genes: CLOST_RS00910

13. isopentadecanoyl-cardiolipin synthase
   2 Diisopentadecanoylphosphatidylglycerol ⇌ Glycerol + Isopentadecanoylcardiolipin (B. subtilis)  (cytosol)
   Genes: CLOST_RS01580 and CLOST_RS08115

14. stearoyl-cardiolipin synthase
   2 Phosphatidylglycerol dioctadecanoyl ⇌ Glycerol + Stearoylcardiolipin (B. subtilis)  (cytosol)
   Genes: CLOST_RS01580 and CLOST_RS08115

15. isoheptadecanoyl-cardiolipin synthase
   2 Diisoheptadecanoylphosphatidylglycerol ⇌ Glycerol + Isoheptadecanoylcardiolipin (B. subtilis)  (cytosol)
   Genes: CLOST_RS01580 and CLOST_RS08115

16. anteisoheptadecanoyl-cardiolipin synthase
   2 Dianteisoheptadecanoylphosphatidylglycerol ⇌ Glycerol + Anteisoheptadecanoylcardiolipin (B. subtilis)  (cytosol)
   Genes: CLOST_RS01580 and CLOST_RS08115

17. myristoyl-cardiolipin synthase
   2 Phosphatidylglycerol ditetradecanoyl ⇌ Glycerol + Myristoylcardiolipin (B. subtilis)  (cytosol)
   Genes: CLOST_RS01580 and CLOST_RS08115

18. isohexadecanoyl-cardiolipin synthase
   2 Diisohexadecanoylphosphatidylglycerol ⇌ Glycerol + Isohexadecanoylcardiolipin (B. subtilis)  (cytosol)
   Genes: CLOST_RS01580 and CLOST_RS08115

19. palmitoyl-cardiolipin synthase
   2 Phosphatidylglycerol dihexadecanoyl ⇌ Glycerol + Palmitoylcardiolipin (B. subtilis)  (cytosol)
   Genes: CLOST_RS01580 and CLOST_RS08115

20. isotetradecanoyl-cardiolipin synthase
   2 Diisotetradecanoylphosphatidylglycerol ⇌ Glycerol + Isotetradecanoylcardiolipin (B. subtilis)  (cytosol)
   Genes: CLOST_RS01580 and CLOST_RS08115

21. anteisopentadecanoyl-cardiolipin synthase
   2 Dianteisopentadecanoylphosphatidylglycerol ⇌ Glycerol + Anteisopentadecanoylcardiolipin (B. subtilis)  (cytosol)
   Genes: CLOST_RS01580 and CLOST_RS08115

22. GramPositiveBiomass auto biomass
   41.2914 ATP + 0.00793966 NAD + 0.00793966 NADP + 0.00793966 CoA + 0.00793966 FAD + 0.00793966 Pyridoxal phosphate + 0.00793966 S-Adenosyl-L-methionine + 0.261005 L-Glutamate + 0.00793966 Heme + 0.00793966 Mn2+ + 0.409331 Glycine + 0.00793966 Zn2+ + 0.267561 L-Alanine + 0.0424026 GTP + 0.323695 L-Lysine + 0.148326 L-Aspartate + 0.00793966 GSH + 0.00793966 Sulfate + 0.193398 L-Arginine + 0.0261242 CTP + 0.261005 L-Glutamine + 0.216753 L-Serine + 0.00793966 TPP + 0.00793966 Cu2+ + 0.113498 L-Methionine + 0.0282247 UTP + 0.00793966 Ca2+ + 0.0544956 L-Tryptophan + 0.176189 L-Phenylalanine + 41.257 H+ + 0.11104 L-Tyrosine + 0.056954 L-Cysteine + 0.00793966 Tetrahydrofolate + 0.00793966 Cl- + 0.34746 L-Leucine + 0.0179276 dATP + 0.00793966 Putrescine + 0.0819482 L-Histidine + 0.161028 L-Proline + 0.148326 L-Asparagine + 0.00793966 Co2+ + 0.307716 L-Valine + 0.186842 L-Threonine + 0.00793966 Calomide + 0.00793966 10-Formyltetrahydrofolate + 0.00793966 K+ + 0.00793966 Riboflavin + 0.00895038 dGTP + 0.00793966 Mg + 0.00793966 Spermidine + 0.270429 L-Isoleucine + 0.00793966 5-Methyltetrahydrofolate + 0.00895038 dCTP + 0.0179276 TTP + 0.00793966 Siroheme + 0.00180606 Bactoprenyl diphosphate + 0.00793966 Fe2+ + 0.00793966 fe3 + 0.00180606 tcam + 0.00793966 ACP + 0.00793966 2-Demethylmenaquinone 8 + 0.00793966 Menaquinone 8 + 0.00858713 phosphatidylethanolamine dioctadecanoyl + 0.00858713 Phosphatidylglycerol dioctadecanoyl + 0.00793966 Ubiquinone-8 + 0.00180606 Peptidoglycan polymer (n subunits) + 0.00180606 glycerol teichoic acid (n=45), linked, unsubstituted + 0.00180606 glycerol teichoic acid (n=45), linked, D-ala substituted + 0.00180606 glycerol teichoic acid (n=45), linked, glucose substituted + 0.00858713 Diisoheptadecanoylphosphatidylethanolamine + 0.00858713 Dianteisoheptadecanoylphosphatidylethanolamine + 0.00858713 Diisoheptadecanoylphosphatidylglycerol + 0.00858713 Dianteisoheptadecanoylphosphatidylglycerol + 0.00180606 Stearoyllipoteichoic acid (n=24), linked, unsubstituted + 0.00180606 Isoheptadecanoyllipoteichoic acid (n=24), linked, unsubstituted + 0.00180606 Anteisoheptadecanoyllipoteichoic acid (n=24), linked, unsubstituted + 0.00180606 Stearoyllipoteichoic acid (n=24), linked, glucose substituted + 0.00180606 Isoheptadecanoyllipoteichoic acid (n=24), linked, glucose substituted + 0.00180606 Anteisoheptadecanoyllipoteichoic acid (n=24), linked, glucose substituted + 0.00180606 Stearoyllipoteichoic acid (n=24), linked, N-acetyl-D-glucosamine + 0.00180606 Isoheptadecanoyllipoteichoic acid (n=24), linked, N-acetyl-D-glucosamine + 0.00180606 Anteisoheptadecanoyllipoteichoic acid (n=24), linked, N-acetyl-D-glucosamine + 0.00180606 Stearoyllipoteichoic acid (n=24), linked, D-alanine substituted + 0.00180606 Isoheptadecanoyllipoteichoic acid (n=24), linked, D-alanine substituted + 0.00180606 Anteisoheptadecanoyllipoteichoic acid (n=24), linked, D-alanine substituted + 0.00858713 Stearoylcardiolipin (B. subtilis) + 0.00858713 Isoheptadecanoylcardiolipin (B. subtilis) + 0.00858713 Anteisoheptadecanoylcardiolipin (B. subtilis) + Protein biosynthesis + DNA replication + RNA transcription → 45.354 H2O + 41.257 ADP + 41.2491 Phosphate + 0.184902 PPi + 0.00793966 Dimethylbenzimidazole + 0.00793966 Cobinamide + Biomass + 0.00793966 apo-ACP + 0.00722423 Peptidoglycan polymer (n-1 subunits)  (cytosol)

23. Peptidoglycan subunit synthesis
   Undecaprenyl-diphospho-N-acetylmuramoyl--N-acetylglucosamine-L-ala-D-glu-meso-2-6-diaminopimeloyl-D-ala-D-ala + Peptidoglycan polymer (n-1 subunits) ⇌ Bactoprenyl diphosphate + Peptidoglycan polymer (n subunits)  (cytosol)
   Genes: CLOST_RS06795

24. Teichoic acid (glucose substituted) export, EC 3.6.3.40
   Prenol-45n teichoic acid-glucose substituted + Peptidoglycan polymer (n-1 subunits) → H+ + Undecaprenylphosphate + glycerol teichoic acid (n=45), linked, glucose substituted  (cytosol)

25. Teichoic acid (D-alanine substituted) export, EC 3.6.3.40
   Prenol-45n teichoic acid-alanine substituted + Peptidoglycan polymer (n-1 subunits) → H+ + Undecaprenylphosphate + glycerol teichoic acid (n=45), linked, D-ala substituted  (cytosol)

26. Teichoic acid (unsubstituted) export, EC 3.6.3.40
   Prenol-45n teichoic acid + Peptidoglycan polymer (n-1 subunits) → H+ + Undecaprenylphosphate + glycerol teichoic acid (n=45), linked, unsubstituted  (cytosol)

27. 2-methylbutanoyl-CoA:[acyl-carrier-protein] transferase, EC 2.3.1.0
   2-Methylbutyryl-CoA + ACP ⇌ CoA + H+ + 2-methylbutyryl-ACP  (cytosol)
   Genes: CLOST_RS04710

28. 4-methyl-3-oxo-hexanoyl-ACP:malonyl-[acyl-carrier-protein] C-acyltransferase (decarboxylating), EC 2.3.1.0
   Malonyl-acyl-carrierprotein- + 2-methylbutyryl-ACP → CO2 + ACP + 4-methyl-3-oxo-hexanoyl-ACP  (cytosol)
   Genes: CLOST_RS04720 and CLOST_RS04695

29. 2-methylpropionyl-CoA:[acyl-carrier-protein] transferase, EC 2.3.1.0
   Isobutyryl-CoA + ACP ⇌ CoA + H+ + isobutyryl-ACP  (cytosol)
   Genes: CLOST_RS04710

30. 2-methylpropionyl-ACP:malonyl-[acyl-carrier-protein] C-acyltransferase (decarboxylating), EC 2.3.1.0
   Malonyl-acyl-carrierprotein- + isobutyryl-ACP → CO2 + ACP + 4-methyl-3-oxo-pentanoyl-ACP  (cytosol)
   Genes: CLOST_RS04720 and CLOST_RS04695

31. 14-methyl-hexa-decanoyl-ACP:[acyl-carrier-protein] transferase, EC 2.3.1.0
   CoA + 2 H+ + 14-methyl-hexa-decanoyl-ACP ⇌ fa12coa + ACP  (cytosol)
   Genes: CLOST_RS04710

32. anteisoheptadecanoyl-1-acylglycerol-3-phosphate O-acyltransferase, EC 2.3.1.51
   fa12coa + 1-anteisoheptadecanoyl-sn-glycerol 3-phosphate → CoA + H+ + 1,2-dianteisoheptadecanoyl-sn-glycerol 3-phosphate  (cytosol)
   Genes: CLOST_RS07500

33. anteisoheptadecanoyl-Diacylglycerol kinase, EC 2.7.1.107
   ATP + 1,2-Dianteisoheptadecanoyl-sn-glycerol ⇌ ADP + 1,2-dianteisoheptadecanoyl-sn-glycerol 3-phosphate  (cytosol)
   Genes: CLOST_RS08990

34. anteisoheptadecanoyl-phosphatidate cytidylyltransferase, EC 2.7.7.41
   CTP + 1,2-dianteisoheptadecanoyl-sn-glycerol 3-phosphate ⇌ PPi + H+ + CDP-1,2-dianteisoheptadecanoylglycerol  (cytosol)
   Genes: CLOST_RS08610

35. anteisoheptadecanoyl-CDPdiacylglycerol:sn-glycerol-3-phosphate 3-phosphatidyltransferase, EC 2.7.8.5
   Glycerol-3-phosphate + CDP-1,2-dianteisoheptadecanoylglycerol ⇌ CMP + Dianteisoheptadecanoylphosphatidylglycerophosphate  (cytosol)
   Genes: CLOST_RS08515 and CLOST_RS04165

36. anteisoheptadecanoyl-Phosphatidylglycerophosphate phosphohydrolase, EC 3.1.3.27
   H2O + Dianteisoheptadecanoylphosphatidylglycerophosphate → Phosphate + H+ + Dianteisoheptadecanoylphosphatidylglycerol  (cytosol)
   Genes: CLOST_RS00910

37. anteisoheptadecanoyl-CDPdiacylglycerol-serine O-phosphatidyltransferase, EC 2.7.8.8
   L-Serine + CDP-1,2-dianteisoheptadecanoylglycerol → CMP + 2 H+ + Dianteisoheptadecanoylphosphatidylserine  (cytosol)

38. anteisoheptadecanoyl-phosphatidylserine decarboxylase, EC 4.1.1.65
   2 H+ + Dianteisoheptadecanoylphosphatidylserine → CO2 + Dianteisoheptadecanoylphosphatidylethanolamine  (cytosol)

39. anteisoheptadecanoyl-glycerol-3-phosphate O-acyltransferase, EC 2.3.1.15
   Glycerol-3-phosphate + fa12coa → CoA + 1-anteisoheptadecanoyl-sn-glycerol 3-phosphate  (cytosol)
   Genes: CLOST_RS06910 and CLOST_RS09520

40. 12-methyl-tetra-decanoyl-ACP:[acyl-carrier-protein] transferase, EC 2.3.1.0
   CoA + 2 H+ + 12-methyl-tetra-decanoyl-ACP ⇌ fa4coa + ACP  (cytosol)
   Genes: CLOST_RS04710

41. anteisopentadecanoyl-glycerol-3-phosphate O-acyltransferase, EC 2.3.1.15
   Glycerol-3-phosphate + fa4coa → CoA + 1-anteisopentadecanoyl-sn-glycerol 3-phosphate  (cytosol)
   Genes: CLOST_RS06910 and CLOST_RS09520

42. anteisopentadecanoyl-1-acylglycerol-3-phosphate O-acyltransferase, EC 2.3.1.51
   fa4coa + 1-anteisopentadecanoyl-sn-glycerol 3-phosphate → CoA + H+ + 1,2-dianteisopentadecanoyl-sn-glycerol 3-phosphate  (cytosol)
   Genes: CLOST_RS07500

43. anteisopentadecanoyl-phosphatidate cytidylyltransferase, EC 2.7.7.41
   CTP + 1,2-dianteisopentadecanoyl-sn-glycerol 3-phosphate ⇌ PPi + H+ + CDP-1,2-dianteisopentadecanoylglycerol  (cytosol)
   Genes: CLOST_RS08610

44. anteisopentadecanoyl-CDPdiacylglycerol:sn-glycerol-3-phosphate 3-phosphatidyltransferase, EC 2.7.8.5
   Glycerol-3-phosphate + CDP-1,2-dianteisopentadecanoylglycerol ⇌ CMP + Dianteisopentadecanoylphosphatidylglycerophosphate  (cytosol)
   Genes: CLOST_RS08515 and CLOST_RS04165

45. anteisopentadecanoyl-Phosphatidylglycerophosphate phosphohydrolase, EC 3.1.3.27
   H2O + Dianteisopentadecanoylphosphatidylglycerophosphate → Phosphate + H+ + Dianteisopentadecanoylphosphatidylglycerol  (cytosol)
   Genes: CLOST_RS00910

46. anteisopentadecanoyl-Diacylglycerol kinase, EC 2.7.1.107
   ATP + 1,2-Dianteisopentadecanoyl-sn-glycerol ⇌ ADP + 1,2-dianteisopentadecanoyl-sn-glycerol 3-phosphate  (cytosol)
   Genes: CLOST_RS08990

47. 12-methyl-tridecanoyl-ACP:[acyl-carrier-protein] transferase, EC 2.3.1.0
   CoA + 2 H+ + 12-methyl-tridecanoyl-ACP ⇌ fa1coa + ACP  (cytosol)
   Genes: CLOST_RS04710

48. isotetradecanoyl-1-acylglycerol-3-phosphate O-acyltransferase, EC 2.3.1.51
   fa1coa + 1-isotetradecanoyl-sn-glycerol 3-phosphate → CoA + H+ + 1,2-diisotetradecanoyl-sn-glycerol 3-phosphate  (cytosol)
   Genes: CLOST_RS07500

49. isotetradecanoyl-phosphatidate cytidylyltransferase, EC 2.7.7.41
   CTP + 1,2-diisotetradecanoyl-sn-glycerol 3-phosphate ⇌ PPi + H+ + CDP-1,2-diisotetradecanoylglycerol  (cytosol)
   Genes: CLOST_RS08610

50. isotetradecanoyl-CDPdiacylglycerol:sn-glycerol-3-phosphate 3-phosphatidyltransferase, EC 2.7.8.5
   Glycerol-3-phosphate + CDP-1,2-diisotetradecanoylglycerol ⇌ CMP + Diisotetradecanoylphosphatidylglycerophosphate  (cytosol)
   Genes: CLOST_RS08515 and CLOST_RS04165

51. isotetradecanoyl-Phosphatidylglycerophosphate phosphohydrolase, EC 3.1.3.27
   H2O + Diisotetradecanoylphosphatidylglycerophosphate → Phosphate + H+ + Diisotetradecanoylphosphatidylglycerol  (cytosol)
   Genes: CLOST_RS00910

52. isotetradecanoyl-Diacylglycerol kinase, EC 2.7.1.107
   ATP + 1,2-Diisotetradecanoyl-sn-glycerol ⇌ ADP + 1,2-diisotetradecanoyl-sn-glycerol 3-phosphate  (cytosol)
   Genes: CLOST_RS08990

53. isotetradecanoyl-glycerol-3-phosphate O-acyltransferase, EC 2.3.1.15
   Glycerol-3-phosphate + fa1coa → CoA + 1-isotetradecanoyl-sn-glycerol 3-phosphate  (cytosol)
   Genes: CLOST_RS06910 and CLOST_RS09520

54. 15-methyl-hexa-decanoyl-ACP:[acyl-carrier-protein] transferase, EC 2.3.1.0
   CoA + 2 H+ + 15-methyl-hexa-decanoyl-ACP ⇌ fa11coa + ACP  (cytosol)
   Genes: CLOST_RS04710

55. isoheptadecanoyl-glycerol-3-phosphate O-acyltransferase, EC 2.3.1.15
   Glycerol-3-phosphate + fa11coa → CoA + 1-isoheptadecanoyl-sn-glycerol 3-phosphate  (cytosol)
   Genes: CLOST_RS06910 and CLOST_RS09520

56. isoheptadecanoyl-1-acylglycerol-3-phosphate O-acyltransferase, EC 2.3.1.51
   fa11coa + 1-isoheptadecanoyl-sn-glycerol 3-phosphate → CoA + H+ + 1,2-diisoheptadecanoyl-sn-glycerol 3-phosphate  (cytosol)
   Genes: CLOST_RS07500

57. isoheptadecanoyl-Diacylglycerol kinase, EC 2.7.1.107
   ATP + 1,2-Diisoheptadecanoyl-sn-glycerol ⇌ ADP + 1,2-diisoheptadecanoyl-sn-glycerol 3-phosphate  (cytosol)
   Genes: CLOST_RS08990

58. isoheptadecanoyl-phosphatidate cytidylyltransferase, EC 2.7.7.41
   CTP + 1,2-diisoheptadecanoyl-sn-glycerol 3-phosphate ⇌ PPi + H+ + CDP-1,2-diisoheptadecanoylglycerol  (cytosol)
   Genes: CLOST_RS08610

59. isoheptadecanoyl-CDPdiacylglycerol:sn-glycerol-3-phosphate 3-phosphatidyltransferase, EC 2.7.8.5
   Glycerol-3-phosphate + CDP-1,2-diisoheptadecanoylglycerol ⇌ CMP + Diisoheptadecanoylphosphatidylglycerophosphate  (cytosol)
   Genes: CLOST_RS08515 and CLOST_RS04165

60. isoheptadecanoyl-Phosphatidylglycerophosphate phosphohydrolase, EC 3.1.3.27
   H2O + Diisoheptadecanoylphosphatidylglycerophosphate → Phosphate + H+ + Diisoheptadecanoylphosphatidylglycerol  (cytosol)
   Genes: CLOST_RS00910

61. isoheptadecanoyl-CDPdiacylglycerol-serine O-phosphatidyltransferase, EC 2.7.8.8
   L-Serine + CDP-1,2-diisoheptadecanoylglycerol → CMP + 2 H+ + Diisoheptadecanoylphosphatidylserine  (cytosol)

62. isoheptadecanoyl-phosphatidylserine decarboxylase, EC 4.1.1.65
   2 H+ + Diisoheptadecanoylphosphatidylserine → CO2 + Diisoheptadecanoylphosphatidylethanolamine  (cytosol)

63. 14-methyl-pentadecanoyl-ACP:[acyl-carrier-protein] transferase, EC 2.3.1.0
   CoA + 2 H+ + 14-methyl-pentadecanoyl-ACP ⇌ fa6coa + ACP  (cytosol)
   Genes: CLOST_RS04710

64. isohexadecanoyl-1-acylglycerol-3-phosphate O-acyltransferase, EC 2.3.1.51
   fa6coa + 1-isohexadecanoyl-sn-glycerol 3-phosphate → CoA + H+ + 1,2-diisohexadecanoyl-sn-glycerol 3-phosphate  (cytosol)
   Genes: CLOST_RS07500

65. isohexadecanoyl-phosphatidate cytidylyltransferase, EC 2.7.7.41
   CTP + 1,2-diisohexadecanoyl-sn-glycerol 3-phosphate ⇌ PPi + H+ + CDP-1,2-diisohexadecanoylglycerol  (cytosol)
   Genes: CLOST_RS08610

66. isohexadecanoyl-CDPdiacylglycerol:sn-glycerol-3-phosphate 3-phosphatidyltransferase, EC 2.7.8.5
   Glycerol-3-phosphate + CDP-1,2-diisohexadecanoylglycerol ⇌ CMP + Diisohexadecanoylphosphatidylglycerophosphate  (cytosol)
   Genes: CLOST_RS08515 and CLOST_RS04165

67. isohexadecanoyl-Phosphatidylglycerophosphate phosphohydrolase, EC 3.1.3.27
   H2O + Diisohexadecanoylphosphatidylglycerophosphate → Phosphate + H+ + Diisohexadecanoylphosphatidylglycerol  (cytosol)
   Genes: CLOST_RS00910

68. isohexadecanoyl-Diacylglycerol kinase, EC 2.7.1.107
   ATP + 1,2-Diisohexadecanoyl-sn-glycerol ⇌ ADP + 1,2-diisohexadecanoyl-sn-glycerol 3-phosphate  (cytosol)
   Genes: CLOST_RS08990

69. isohexadecanoyl-glycerol-3-phosphate O-acyltransferase, EC 2.3.1.15
   Glycerol-3-phosphate + fa6coa → CoA + 1-isohexadecanoyl-sn-glycerol 3-phosphate  (cytosol)
   Genes: CLOST_RS06910 and CLOST_RS09520

70. 3-methylbutanoyl-CoA:[acyl-carrier-protein] transferase, EC 2.3.1.0
   Isovaleryl-CoA + ACP ⇌ CoA + H+ + isovaleryl-ACP  (cytosol)
   Genes: CLOST_RS04710

71. 3-methylbutanoyl-ACP:malonyl-[acyl-carrier-protein] C-acyltransferase (decarboxylating), EC 2.3.1.0
   Malonyl-acyl-carrierprotein- + isovaleryl-ACP → CO2 + ACP + 5-methyl-3-oxo-hexanoyl-ACP  (cytosol)
   Genes: CLOST_RS04720 and CLOST_RS04695

72. 5-methyl-3-oxo-hexanoyl-ACP:NADP+ oxidoreductase, EC 1.1.1.0
   NADPH + H+ + 5-methyl-3-oxo-hexanoyl-ACP ⇌ NADP + 5-methyl-3-hydroxy-hexanoyl-ACP  (cytosol)
   Genes: CLOST_RS04715 and CLOST_RS04005 and CLOST_RS01140

73. 5-methyl-3-hydroxy-hexanoyl-ACP hydro-lyase, EC 4.2.1.0
   5-methyl-3-hydroxy-hexanoyl-ACP → H2O + 5-methyl-trans-hex-2-enoyl-ACP  (cytosol)

74. 5-methyl-trans-hex-2-enoyl-ACP:NAD+ oxidoreductase (A-specific), EC 1.3.1.0
   NADH + H+ + 5-methyl-trans-hex-2-enoyl-ACP → NAD + 5-methyl-hexanoyl-ACP  (cytosol)

75. 5-methyl-hexanoyl-ACP:malonyl-[acyl-carrier-protein] C-acyltransferase (decarboxylating), EC 2.3.1.0
   Malonyl-acyl-carrierprotein- + 5-methyl-hexanoyl-ACP → CO2 + ACP + 7-methyl-3-oxo-octanoyl-ACP  (cytosol)
   Genes: CLOST_RS04720 and CLOST_RS04695

76. 7-methyl-3-oxo-octanoyl-ACP:NADP+ oxidoreductase, EC 1.1.1.0
   NADPH + H+ + 7-methyl-3-oxo-octanoyl-ACP ⇌ NADP + 7-methyl-3-hydroxy-octanoyl-ACP  (cytosol)
   Genes: CLOST_RS04715 and CLOST_RS04005 and CLOST_RS01140

77. 7-methyl-3-hydroxy-octanoyl-ACP hydro-lyase, EC 4.2.1.0
   7-methyl-3-hydroxy-octanoyl-ACP → H2O + 7-methyl-trans-oct-2-enoyl-ACP  (cytosol)

78. 7-methyl-trans-oct-2-enoyl-ACP:NAD+ oxidoreductase (A-specific), EC 1.3.1.0
   NADH + H+ + 7-methyl-trans-oct-2-enoyl-ACP → NAD + 7-methyl-octanoyl-ACP  (cytosol)

79. 7-methyl-octanoyl-ACP:malonyl-[acyl-carrier-protein] C-acyltransferase (decarboxylating), EC 2.3.1.0
   Malonyl-acyl-carrierprotein- + 7-methyl-octanoyl-ACP → CO2 + ACP + 9-methyl-3-oxo-decanoyl-ACP  (cytosol)
   Genes: CLOST_RS04720 and CLOST_RS04695

80. 9-methyl-3-oxo-decanoyl-ACP:NADP+ oxidoreductase, EC 1.1.1.0
   NADPH + H+ + 9-methyl-3-oxo-decanoyl-ACP ⇌ NADP + 9-methyl-3-hydroxy-decanoyl-ACP  (cytosol)
   Genes: CLOST_RS04715 and CLOST_RS04005 and CLOST_RS01140

81. 9-methyl-3-hydroxy-decanoyl-ACP hydro-lyase, EC 4.2.1.0
   9-methyl-3-hydroxy-decanoyl-ACP → H2O + 9-methyl-trans-dec-2-enoyl-ACP  (cytosol)

82. 9-methyl-trans-dec-2-enoyl-ACP:NAD+ oxidoreductase (A-specific), EC 1.3.1.0
   NADH + H+ + 9-methyl-trans-dec-2-enoyl-ACP → NAD + 9-methyl-decanoyl-ACP  (cytosol)

83. 9-methyl-decanoyl-ACP:malonyl-[acyl-carrier-protein] C-acyltransferase (decarboxylating), EC 2.3.1.0
   Malonyl-acyl-carrierprotein- + 9-methyl-decanoyl-ACP → CO2 + ACP + 11-methyl-3-oxo-dodecanoyl-ACP  (cytosol)
   Genes: CLOST_RS04720 and CLOST_RS04695

84. 11-methyl-3-oxo-dodecanoyl-ACP:NADP+ oxidoreductase, EC 1.1.1.0
   NADPH + H+ + 11-methyl-3-oxo-dodecanoyl-ACP ⇌ NADP + 11-methyl-3-hydroxy-dodecanoyl-ACP  (cytosol)
   Genes: CLOST_RS04715 and CLOST_RS04005 and CLOST_RS01140

85. 11-methyl-3-hydroxy-dodecanoyl-ACP hydro-lyase, EC 4.2.1.0
   11-methyl-3-hydroxy-dodecanoyl-ACP → H2O + 11-methyl-trans-dodec-2-enoyl-ACP  (cytosol)

86. 11-methyl-trans-dodec-2-enoyl-ACP:NAD+ oxidoreductase (A-specific), EC 1.3.1.0
   NADH + H+ + 11-methyl-trans-dodec-2-enoyl-ACP → NAD + 11-methyl-dodecanoyl-ACP  (cytosol)

87. 11-methyl-dodecanoyl-ACP:malonyl-[acyl-carrier-protein] C-acyltransferase (decarboxylating), EC 2.3.1.0
   Malonyl-acyl-carrierprotein- + 11-methyl-dodecanoyl-ACP → CO2 + ACP + 13-methyl-3-oxo-tetra-decanoyl-ACP  (cytosol)
   Genes: CLOST_RS04720 and CLOST_RS04695

88. 13-methyl-3-oxo-tetra-decanoyl-ACP:NADP+ oxidoreductase, EC 1.1.1.0
   NADPH + H+ + 13-methyl-3-oxo-tetra-decanoyl-ACP ⇌ NADP + 13-methyl-3-hydroxy-tetra-decanoyl-ACP  (cytosol)
   Genes: CLOST_RS04715 and CLOST_RS04005 and CLOST_RS01140

89. 13-methyl-3-hydroxy-tetra-decanoyl-ACP hydro-lyase, EC 4.2.1.0
   13-methyl-3-hydroxy-tetra-decanoyl-ACP → H2O + 13-methyl-trans-tetra-dec-2-enoyl-ACP  (cytosol)

90. 13-methyl-trans-tetra-dec-2-enoyl-ACP:NAD+ oxidoreductase (A-specific), EC 1.3.1.0
   NADH + H+ + 13-methyl-trans-tetra-dec-2-enoyl-ACP → NAD + 13-methyl-tetra-decanoyl-ACP  (cytosol)

91. 13-methyl-tetra-decanoyl-ACP:malonyl-[acyl-carrier-protein] C-acyltransferase (decarboxylating), EC 2.3.1.0
   Malonyl-acyl-carrierprotein- + 13-methyl-tetra-decanoyl-ACP → CO2 + ACP + 15-methyl-3-oxo-hexa-decanoyl-ACP  (cytosol)
   Genes: CLOST_RS04720 and CLOST_RS04695

92. 15-methyl-3-oxo-hexa-decanoyl-ACP:NADP+ oxidoreductase, EC 1.1.1.0
   NADPH + H+ + 15-methyl-3-oxo-hexa-decanoyl-ACP ⇌ NADP + 15-methyl-3-hydroxy-hexa-decanoyl-ACP  (cytosol)
   Genes: CLOST_RS04715 and CLOST_RS04005 and CLOST_RS01140

93. 15-methyl-3-hydroxy-hexa-decanoyl-ACP hydro-lyase, EC 4.2.1.0
   15-methyl-3-hydroxy-hexa-decanoyl-ACP → H2O + 15-methyl-trans-hexa-dec-2-enoyl-ACP  (cytosol)

94. 15-methyl-trans-hexa-dec-2-enoyl-ACP:NAD+ oxidoreductase (A-specific), EC 1.3.1.0
   NADH + H+ + 15-methyl-trans-hexa-dec-2-enoyl-ACP → NAD + 15-methyl-hexa-decanoyl-ACP  (cytosol)

95. 4-methyl-3-oxo-pentanoyl-ACP:NADP+ oxidoreductase, EC 1.1.1.0
   NADPH + H+ + 4-methyl-3-oxo-pentanoyl-ACP ⇌ NADP + 4-methyl-3-hydroxy-pentanoyl-ACP  (cytosol)
   Genes: CLOST_RS04715 and CLOST_RS04005 and CLOST_RS01140

96. 4-methyl-3-oxo-hexanoyl-ACP:NADP+ oxidoreductase, EC 1.1.1.0
   NADPH + H+ + 4-methyl-3-oxo-hexanoyl-ACP ⇌ NADP + 4-methyl-3-hydroxy-hexanoyl-ACP  (cytosol)
   Genes: CLOST_RS04715 and CLOST_RS04005 and CLOST_RS01140

97. 4-methyl-3-hydroxy-hexanoyl-ACP hydro-lyase, EC 4.2.1.0
   4-methyl-3-hydroxy-hexanoyl-ACP → H2O + 4-methyl-trans-hex-2-enoyl-ACP  (cytosol)

98. 4-methyl-trans-hex-2-enoyl-ACP:NAD+ oxidoreductase (A-specific), EC 1.3.1.0
   NADH + H+ + 4-methyl-trans-hex-2-enoyl-ACP → NAD + 4-methyl-hexanoyl-ACP  (cytosol)

99. 4-methyl-hexanoyl-ACP:malonyl-[acyl-carrier-protein] C-acyltransferase (decarboxylating), EC 2.3.1.0
   Malonyl-acyl-carrierprotein- + 4-methyl-hexanoyl-ACP → CO2 + ACP + 6-methyl-3-oxo-octanoyl-ACP  (cytosol)
   Genes: CLOST_RS04720 and CLOST_RS04695

100. 6-methyl-3-oxo-octanoyl-ACP:NADP+ oxidoreductase, EC 1.1.1.0
   NADPH + H+ + 6-methyl-3-oxo-octanoyl-ACP ⇌ NADP + 6-methyl-3-hydroxy-octanoyl-ACP  (cytosol)
   Genes: CLOST_RS04715 and CLOST_RS04005 and CLOST_RS01140

101. 6-methyl-3-hydroxy-octanoyl-ACP hydro-lyase, EC 4.2.1.0
   6-methyl-3-hydroxy-octanoyl-ACP → H2O + 6-methyl-trans-oct-2-enoyl-ACP  (cytosol)

102. 6-methyl-trans-oct-2-enoyl-ACP:NAD+ oxidoreductase (A-specific), EC 1.3.1.0
   NADH + H+ + 6-methyl-trans-oct-2-enoyl-ACP → NAD + 6-methyl-octanoyl-ACP  (cytosol)

103. 6-methyl-octanoyl-ACP:malonyl-[acyl-carrier-protein] C-acyltransferase (decarboxylating), EC 2.3.1.0
   Malonyl-acyl-carrierprotein- + 6-methyl-octanoyl-ACP → CO2 + ACP + 8-methyl-3-oxo-decanoyl-ACP  (cytosol)
   Genes: CLOST_RS04720 and CLOST_RS04695